Amino acids and related molecules in an organism or community that the file does not name
Subsystem of SRR9274824.asm1 (Gibbons-Lab/2021_microbiome_course_data), a genome-scale metabolic model of an organism or community that the file does not name. It holds 16 reactions and 10 genes.
The model file names no subsystems; reactions are grouped by the subsystem or pathway that their identifiers have in BiGG, VMH, KEGG or MetaCyc, so a group may be only a fragment of its pathway.

reaction | equation | compartment | EC | gene rule | PMID
APATi: Tetrahydrodipicolinate acetyltransferase | Acetyl-CoA + H2O + 2,3,4,5-Tetrahydrodipicolinate ⇌ N Acetyl L 2 amino 6 oxopimelate + Coenzyme A | cytosol | 2.3.1.-, 2.3.1.89 | - | -
APTA1i: Acetyl L L diaminopimelate aminotransferase | N Acetyl L 2 amino 6 oxopimelate + L-Glutamate → N6 Acetyl LL 2 6 diaminopimelate + 2-Oxoglutarate | cytosol | - | k141_7_20 | -
ADPDA: N6 acetyl LL 2 6 diaminoheptanedioate amidohydrolase | N6 Acetyl LL 2 6 diaminopimelate + H2O ⇌ LL-2,6-Diaminoheptanedioate + Acetate | cytosol | - | - | -
DHAD3: Dihydroxy acid dehydratase  2 3 dihydroxy 3 methylpentanoate | (R)-2,3-Dihydroxy-3-methylpentanoate → R 2 Oxo 3 methylpentanoate + H2O | cytosol | - | k141_21_6 | -
ILEDHr: Isoleucine dehydrogenase | H2O + L-Isoleucine + Nicotinamide adenine dinucleotide ⇌ R 2 Oxo 3 methylpentanoate + H+ + Nicotinamide adenine dinucleotide - reduced + Ammonium | cytosol | 1.4.1.20, 1.4.1.9 | - | -
IG3PS_1: Imidazole glycerol 3 phosphate synthase | L-Glutamine + 5-[(5-phospho-1-deoxyribulos-1-ylamino)methylideneamino]-1-(5-phosphoribosyl)imidazole-4-carboxamide → 5-Amino-1-(5-Phospho-D-ribosyl)imidazole-4-carboxamide + D-erythro-1-(Imidazol-4-yl)glycerol 3-phosphate + L-Glutamate + H+ | cytosol | 2.4.2.-, 4.1.3.- | k141_6_10 or (k141_48_38 and k141_6_10) | -
IGPDH_1: Imidazoleglycerol phosphate dehydratase | D-erythro-1-(Imidazol-4-yl)glycerol 3-phosphate → H2O + 3-(Imidazol-4-yl)-2-oxopropyl phosphate | cytosol | 4.2.1.19 | k141_48_40 | -
ORNTAC_1: Ornithine transacetylase | N2-Acetyl-L-ornithine + L-Glutamate ⇌ N-Acetyl-L-glutamate + L Ornithine | cytosol | 2.3.1.35 | k141_42_94 | -
OCBT_1: Ornithine carbamoyltransferase | Carbamoyl phosphate + L Ornithine ⇌ L-Citrulline + H+ + Phosphate | cytosol | 2.1.3.3 | k141_42_97 | -
METSR_S1: L methionine S oxide reductase  trdrd | L Methionine S oxide + Reduced thioredoxin → H2O + L-Methionine + Oxidized thioredoxin | cytosol | 1.8.4.13, 1.8.4.14 | k141_35_6 | -
METSR_R2: L methionine R oxide  H2O2 | Hydrogen peroxide + L-Methionine → H2O + L methionine R oxide | cytosol | - | k141_35_6 | -
METSR_R1: L methionine R oxide reductase  trdrd | L methionine R oxide + Reduced thioredoxin → H2O + L-Methionine + Oxidized thioredoxin | cytosol | - | k141_35_6 | -
PRAMPC_1: Phosphoribosyl AMP cyclohydrolase | H2O + 1-(5-Phosphoribosyl)-AMP → 1-(5-Phosphoribosyl)-5-[(5-phosphoribosylamino)methylideneamino]imidazole-4-carboxamide | cytosol | 3.5.4.19 | k141_6_9 | -
SALADC2: Sulfinoalanine decarboxylase | L-Cysteate + H+ → CO2 + Taurine | cytosol | 4.1.1.15, 4.1.1.29 | - | -
SHSL3: O succinylhomoserine lyase  methanethiol | Methanethiol + O-Succinyl-L-homoserine → H+ + L-Methionine + Succinate | cytosol | 4.2.99.9 | k141_21_109 | -
TRPAS1: Tryptophanase  L cysteine | L-Cysteine + H2O → Hydrogen sulfide + Ammonium + Pyruvate | cytosol | 4.4.1.1, 4.4.1.28, 4.4.1.8 | k141_21_109 | -